Streptomycin biosynthesis in an organism or community that the file does not name
Subsystem of 1496.6008.PATRIC.KEGGprot.bhi (csbl/cdifficile_diet_interactions), a genome-scale metabolic model of an organism or community that the file does not name. It holds 6 reactions and 16 genes.
The model file names no subsystems; reactions are grouped by the subsystem or pathway that their identifiers have in BiGG, VMH, KEGG or MetaCyc, so a group may be only a fragment of its pathway.
Gene identifiers with a prefix, such as pnr:AT302_01195, appear to be sequence matches in KEGG and can belong to other species.

1. Hexokinase (rxn34232_c), EC 2.7.1.1, 2.7.1.2
   D-Glucose + ATP <-> D-glucose-6-phosphate + ADP + H+  (cytosol)
   Genes: pnr:AT302_01195 or myl:C3E77_01360 or mfla:GO485_10425 or vil:CFK37_10350 or plw:D5F53_09795 or bce:BC0441 or upv:EJN92_03410 or aqt:FN924_15425 or cdf:CD630_24590

2. myo-Inositol:NAD+ 2-oxidoreductase (rxn00879_c), EC 1.1.1.18
   L-Inositol + NAD <-> 2-Inosose + NADH + H+  (cytosol)
   Genes: phy:AJ81_08215 or str:Sterm_4008

3. Dttp:Alpha-D-Glucose-1-Phosphate Thymidylyltransferase (rxn33715_c), EC 2.7.7.24
   Glucose-1-phosphate + TTP <-> dTDPglucose + PPi  (cytosol)
   Genes: cdc:CD196_0237

4. Dtdp-Glucose 4,6-Dehydratase (rxn33182_c), EC 4.2.1.46
   dTDPglucose -> H2O + dTDP-4-oxo-6-deoxy-D-glucose  (cytosol)
   Genes: fus:HMPREF0409_01004 or cdc:CD196_0239

5. dTDP-4-dehydro-6-deoxy-D-glucose 3,5-epimerase (rxn02000_c), EC 5.1.3.13
   dTDP-4-oxo-6-deoxy-D-glucose <-> dTDP-4-oxo-L-rhamnose  (cytosol)
   Genes: cdc:CD196_0238

6. Dtdp-4-Dehydrorhamnose Reductase (rxn32259_c), EC 1.1.1.133
   NADPH + H+ + dTDP-4-oxo-L-rhamnose <-> dTDP-rhamnose + NADP  (cytosol)
   Genes: cdc:CD196_0236

Genes: pnr:AT302_01195, myl:C3E77_01360, mfla:GO485_10425, vil:CFK37_10350, plw:D5F53_09795, bce:BC0441, upv:EJN92_03410, aqt:FN924_15425, cdf:CD630_24590, cdc:CD196_0238, phy:AJ81_08215, str:Sterm_4008, cdc:CD196_0237, fus:HMPREF0409_01004, cdc:CD196_0239, cdc:CD196_0236